A KEGG organism pathway
Organism: Brevibacillus choshinensis (Prokaryotes > Bacteria > Bacilli > Brevibacillus)
Genes are placed on KEGG's reference pathway by orthology. The organism may not use every step.
Only part of this genome's gene assignments is listed here. (part 4 of 9)

Reaction sequence 53:
4. Cobalt-sirohydrochlorin <=> Cobalt-factor III. Cobalt-sirohydrochlorin + S-Adenosyl-L-methionine <=> Cobalt-factor III + S-Adenosyl-L-homocysteine (R05808, EC 2.1.1.151). Catalysed by precorrin-2/cobalt-factor-2 C20-methyltransferase: cobI (JNE38_06640).
5. Cobalt-factor III <=> Cobalt-precorrin 4. S-Adenosyl-L-methionine + Cobalt-factor III + Reduced acceptor <=> S-Adenosyl-L-homocysteine + Cobalt-precorrin 4 + Acceptor (R11580, EC 2.1.1.272). Catalysed by precorrin-3B C17-methyltransferase / cobalt-factor III methyltransferase: JNE38_27705; cobalt-factor III methyltransferase: cobJ (JNE38_06610).
6. Cobalt-precorrin 4 <=> Cobalt-precorrin 5A. Cobalt-precorrin 4 + S-Adenosyl-L-methionine <=> Cobalt-precorrin 5A + S-Adenosyl-L-homocysteine (R05810, EC 2.1.1.271). Catalysed by precorrin-4/cobalt-precorrin-4 C11-methyltransferase: cobM (JNE38_06645).
7. Cobalt-precorrin 5A <=> Cobalt-precorrin 5B. Cobalt-precorrin 5A + H2O <=> Cobalt-precorrin 5B + Acetaldehyde (R07772, EC 3.7.1.12). Catalysed by cobalt-precorrin 5A hydrolase: JNE38_06650.
8. Cobalt-precorrin 5B <=> Cobalt-precorrin 6. Cobalt-precorrin 5B + S-Adenosyl-L-methionine <=> Cobalt-precorrin 6 + S-Adenosyl-L-homocysteine (R07773, EC 2.1.1.195). Catalysed by cobalt-precorrin-5B (C1)-methyltransferase: JNE38_06630.
9. Cobalt-precorrin 6 <=> Cobalt-dihydro-precorrin 6. Cobalt-precorrin 6 + NADH + H+ <=> Cobalt-dihydro-precorrin 6 + NAD+ (R05812, EC 1.3.1.106). Catalysed by precorrin-6A/cobalt-precorrin-6A reductase: cobK (JNE38_06620).
10. Cobalt-dihydro-precorrin 6 <=> Cobalt-precorrin 7. Cobalt-dihydro-precorrin 6 + S-Adenosyl-L-methionine <=> Cobalt-precorrin 7 + S-Adenosyl-L-homocysteine + CO2 (R07774, EC 2.1.1.196). Catalysed by precorrin-6B C5,15-methyltransferase / cobalt-precorrin-6B C5,C15-methyltransferase: cbiE (JNE38_06635).
11. Cobalt-precorrin 7 <=> Cobalt-precorrin 8. Cobalt-precorrin 7 + S-Adenosyl-L-methionine <=> Cobalt-precorrin 8 + S-Adenosyl-L-homocysteine (R07775, EC 2.1.1.289). Catalysed by precorrin-6B C5,15-methyltransferase / cobalt-precorrin-6B C5,C15-methyltransferase: cbiE.
12. Cobalt-precorrin 8 <=> Cobyrinate (R05814, EC 5.4.99.60). Catalysed by precorrin-8X/cobalt-precorrin-8 methylmutase: JNE38_06625.
13. Cobyrinate <=> Cob(II)yrinate a,c diamide. Cobyrinate + 2 L-Glutamine + 2 ATP + 2 H2O <=> Cob(II)yrinate a,c diamide + 2 L-Glutamate + 2 ADP + 2 Orthophosphate (R05815, EC 6.3.5.11). Catalysed by cobyrinic acid a,c-diamide synthase: JNE38_06655.

Reaction sequence 54 (genes listed for only part of it):
1. GTP <=> Formamidopyrimidine nucleoside triphosphate. Reaction R00428 (folE), as in step 1 of reaction sequence 16.
2. Formamidopyrimidine nucleoside triphosphate <=> 2,5-Diaminopyrimidine nucleoside triphosphate. Reaction R05046 (folE), as in step 2 of reaction sequence 16.
3. 2,5-Diaminopyrimidine nucleoside triphosphate <=> 2,5-Diamino-6-(5'-triphosphoryl-3',4'-trihydroxy-2'-oxopentyl)-amino-4-oxopyrimidine. Reaction R05048 (folE), as in step 3 of reaction sequence 16.
4. 2,5-Diamino-6-(5'-triphosphoryl-3',4'-trihydroxy-2'-oxopentyl)-amino-4-oxopyrimidine <=> 7,8-Dihydroneopterin 3'-triphosphate. Reaction R04639 (folE), as in step 4 of reaction sequence 16.
5. 7,8-Dihydroneopterin 3'-triphosphate <=> Dihydroneopterin phosphate. Reaction R04638.
6. Dihydroneopterin phosphate <=> 7,8-Dihydroneopterin. Reaction R04621.
7. 7,8-Dihydroneopterin <=> 6-(Hydroxymethyl)-7,8-dihydropterin. 7,8-Dihydroneopterin <=> Glycolaldehyde + 6-(Hydroxymethyl)-7,8-dihydropterin (R03504, EC 4.1.2.25). Catalysed by 7,8-dihydroneopterin aldolase/epimerase/oxygenase: folB (JNE38_01180).
8. 6-(Hydroxymethyl)-7,8-dihydropterin <=> 6-Hydroxymethyl-7,8-dihydropterin diphosphate. ATP + 6-(Hydroxymethyl)-7,8-dihydropterin <=> AMP + 6-Hydroxymethyl-7,8-dihydropterin diphosphate (R03503, EC 2.7.6.3). Catalysed by 2-amino-4-hydroxy-6-hydroxymethyldihydropteridine diphosphokinase: folK (JNE38_01185).
9. From the product of step 7: 6-(Hydroxymethyl)-7,8-dihydropterin <=> Dihydropteroate. 6-(Hydroxymethyl)-7,8-dihydropterin + 4-Aminobenzoate <=> Dihydropteroate + H2O (R03066, EC 2.5.1.15). Catalysed by dihydropteroate synthase: folP (JNE38_01175).
10. From the product of step 8: 6-Hydroxymethyl-7,8-dihydropterin diphosphate <=> Dihydropteroate. 6-Hydroxymethyl-7,8-dihydropterin diphosphate + 4-Aminobenzoate <=> Diphosphate + Dihydropteroate (R03067, EC 2.5.1.15). Catalysed by dihydropteroate synthase: folP.
11. Dihydropteroate <=> Dihydrofolate. ATP + Dihydropteroate + L-Glutamate <=> ADP + Orthophosphate + Dihydrofolate (R02237, EC 6.3.2.12, 6.3.2.17). Catalysed by dihydrofolate synthase / folylpolyglutamate synthase: JNE38_09820.
12. Dihydrofolate <=> Tetrahydrofolate. Tetrahydrofolate + NAD+ <=> Dihydrofolate + NADH + H+ (R00936, EC 1.5.1.3). Catalysed by dihydrofolate reductase: JNE38_22935. Alternatively: Tetrahydrofolate + NADP+ <=> Dihydrofolate + NADPH + H+ (R00939, EC 1.5.1.3). Catalysed by dihydrofolate reductase: JNE38_22935.

Reaction sequence 55 (genes listed for only part of it):
1. beta-D-Glucose 6-phosphate <=> D-Glucono-1,5-lactone 6-phosphate. beta-D-Glucose 6-phosphate + NADP+ <=> D-Glucono-1,5-lactone 6-phosphate + NADPH + H+ (R02736, EC 1.1.1.363, 1.1.1.49). Catalysed by glucose-6-phosphate 1-dehydrogenase: JNE38_19075. Alternatively: beta-D-Glucose 6-phosphate + NAD+ <=> D-Glucono-1,5-lactone 6-phosphate + NADH + H+ (R10907, EC 1.1.1.363). Catalysed by glucose-6-phosphate 1-dehydrogenase: JNE38_19075.
2. D-Glucono-1,5-lactone 6-phosphate <=> 6-Phospho-D-gluconate. Reaction R02035.
3. 6-Phospho-D-gluconate <=> D-Ribulose 5-phosphate. 6-Phospho-D-gluconate + NADP+ <=> D-Ribulose 5-phosphate + CO2 + NADPH + H+ (R01528, EC 1.1.1.44). Catalysed by 6-phosphogluconate dehydrogenase: gnd (JNE38_07920), gnd (JNE38_19070). Alternatively: 6-Phospho-D-gluconate + NAD+ <=> D-Ribulose 5-phosphate + CO2 + NADH + H+ (R10221, EC 1.1.1.343). Catalysed by 6-phosphogluconate dehydrogenase: gnd.
4. D-Ribulose 5-phosphate <=> D-Xylulose 5-phosphate. Reaction R01529 (JNE38_18855), as in step 4 of reaction sequence 28.
5. From the product of step 3: D-Ribulose 5-phosphate <=> D-Ribose 5-phosphate. Reaction R01056 (rpiA, JNE38_23280, rpiB), as in step 5 of reaction sequence 28.
6. D-Ribose 5-phosphate + D-Xylulose 5-phosphate <=> Sedoheptulose 7-phosphate + D-Glyceraldehyde 3-phosphate. Reaction R01641 (tkt), as in step 3 of reaction sequence 28.
7. Sedoheptulose 7-phosphate + D-Glyceraldehyde 3-phosphate <=> D-Erythrose 4-phosphate + D-Fructose 6-phosphate. Reaction R08575 (fsa), as in step 2 of reaction sequence 28.
8. D-Erythrose 4-phosphate + D-Xylulose 5-phosphate <=> D-Fructose 6-phosphate + D-Glyceraldehyde 3-phosphate. Reaction R01067 (tkt), as in step 1 of reaction sequence 28.
9. D-Fructose 6-phosphate <=> alpha-D-Glucose 6-phosphate. Reaction R13199 (JNE38_04305, JNE38_23990), as in step 2 of reaction sequence 7.
10. alpha-D-Glucose 6-phosphate <=> beta-D-Glucose 6-phosphate (R02739, EC 5.1.3.15, 5.3.1.9). Catalysed by glucose-6-phosphate 1-epimerase: JNE38_20650; glucose-6-phosphate isomerase: JNE38_04305; glucose/mannose-6-phosphate isomerase: JNE38_23990.

Reaction sequence 56 (genes listed for only part of it):
1. Acetyl-CoA <=> Pyruvate. Reaction R01196 (JNE38_17480, JNE38_17475), as in the alternative to steps 1-3 of reaction sequence 44.
2. Pyruvate <=> Phosphoenolpyruvate. ATP + Pyruvate + H2O <=> AMP + Phosphoenolpyruvate + Orthophosphate (R00199, EC 2.7.9.2). Catalysed by pyruvate, water dikinase: JNE38_23540.
3. Phosphoenolpyruvate <=> Oxaloacetate. Reaction R00345.
  Alternative to steps 2-3: Pyruvate <=> Oxaloacetate. ATP + Pyruvate + HCO3- <=> ADP + Orthophosphate + Oxaloacetate (R00344, EC 6.4.1.1). Catalysed by pyruvate carboxylase: pyc (JNE38_21270).
4. Oxaloacetate <=> (S)-Malate. Reaction R00342 (mdh), as in step 10 of reaction sequence 3.
5. (S)-Malate <=> Fumarate. Reaction R01082 (JNE38_11400, JNE38_07840, JNE38_07845, fumC), as in step 9 of reaction sequence 3.
6. Fumarate <=> Succinate. Reaction R02164 (sdhA, sdhB, JNE38_09265), as in step 8 of reaction sequence 3.
7. Succinate <=> Succinyl-CoA. Reaction R00405 (sucD, sucC), as in step 7 of reaction sequence 3.
8. Succinyl-CoA <=> 2-Oxoglutarate. Reaction R01197 (JNE38_17480, JNE38_17475), as in the alternative to steps 4-5 of reaction sequence 3.
9. 2-Oxoglutarate <=> Isocitrate. Reaction R00267 (icd), as in step 3 of reaction sequence 3.
10. Isocitrate <=> cis-Aconitate. Reaction R01900 (acnA), as in step 2 of reaction sequence 3.
11. cis-Aconitate <=> Citrate. Reaction R01325 (acnA), as in step 2 of reaction sequence 3.
12. Citrate <=> (3S)-Citryl-CoA. Reaction R01322.
13. (3S)-Citryl-CoA <=> Oxaloacetate + Acetyl-CoA. Reaction R00354.

Reaction sequence 57:
1. L-Glutamate <=> L-Glutamyl-tRNA(Glu). tRNA(Glu) + L-Glutamate + ATP <=> L-Glutamyl-tRNA(Glu) + Diphosphate + AMP (R05578, EC 6.1.1.24). Catalysed by nondiscriminating glutamyl-tRNA synthetase: JNE38_01300.
2. L-Glutamyl-tRNA(Glu) <=> (S)-4-Amino-5-oxopentanoate. Reaction R04109 (JNE38_09700), as in step 1 of reaction sequence 13.
3. (S)-4-Amino-5-oxopentanoate <=> 5-Aminolevulinate. Reaction R02272 (JNE38_04955, JNE38_08450, hemL), as in step 2 of reaction sequence 13.
4. 5-Aminolevulinate <=> Porphobilinogen. Reaction R00036 (hemB), as in step 3 of reaction sequence 13.
5. Porphobilinogen <=> Hydroxymethylbilane. Reaction R00084 (hemC), as in step 4 of reaction sequence 13.
6. Hydroxymethylbilane <=> Uroporphyrinogen III. Reaction R03165 (JNE38_09715, cobA), as in step 5 of reaction sequence 13.
7. Uroporphyrinogen III <=> Coproporphyrinogen III. Reaction R03197 (hemE), as in step 6 of reaction sequence 13.
8. Coproporphyrinogen III <=> Protoporphyrinogen IX. Coproporphyrinogen III + 2 S-Adenosyl-L-methionine <=> Protoporphyrinogen IX + 2 CO2 + 2 L-Methionine + 2 5'-Deoxyadenosine (R06895, EC 1.3.98.3). Catalysed by oxygen-independent coproporphyrinogen III oxidase: JNE38_10135.
9. Protoporphyrinogen IX <=> Protoporphyrin. Protoporphyrinogen IX + 3 Oxygen <=> Protoporphyrin + 3 Hydrogen peroxide (R03222, EC 1.3.3.4). Catalysed by protoporphyrinogen/coproporphyrinogen III oxidase: hemY.
10. Protoporphyrin <=> Heme. Protoporphyrin + Fe2+ <=> Heme + 2 H+ (R00310, EC 4.98.1.1). Catalysed by protoporphyrin/coproporphyrin ferrochelatase: hemH.

Reaction sequence 58 (genes listed for only part of it):
1. L-Aspartate <=> 4-Phospho-L-aspartate. Reaction R00480 (JNE38_09255, dapG, JNE38_24515, JNE38_26025), as in step 1 of reaction sequence 11.
2. 4-Phospho-L-aspartate <=> L-Aspartate 4-semialdehyde. Reaction R02291 (JNE38_17630), as in step 2 of reaction sequence 11.
3. L-Aspartate 4-semialdehyde <=> (2S,4S)-4-Hydroxy-2,3,4,5-tetrahydrodipicolinate. Reaction R10147 (dapA), as in step 3 of reaction sequence 14.
4. (2S,4S)-4-Hydroxy-2,3,4,5-tetrahydrodipicolinate <=> 2,3,4,5-Tetrahydrodipicolinate. Reaction R04198 (JNE38_12915), as in step 4 of reaction sequence 14. Alternatively: Reaction R04199 (JNE38_12915), as in step 4 of reaction sequence 14.
5. 2,3,4,5-Tetrahydrodipicolinate <=> N-Acetyl-L-2-amino-6-oxopimelate. 2,3,4,5-Tetrahydrodipicolinate + Acetyl-CoA + H2O <=> N-Acetyl-L-2-amino-6-oxopimelate + CoA (R04364, EC 2.3.1.89). Catalysed by tetrahydrodipicolinate N-acetyltransferase: dapD (JNE38_19815).
6. N-Acetyl-L-2-amino-6-oxopimelate <=> N6-Acetyl-LL-2,6-diaminoheptanedioate. Reaction R04467.
7. N6-Acetyl-LL-2,6-diaminoheptanedioate <=> LL-2,6-Diaminoheptanedioate. N6-Acetyl-LL-2,6-diaminoheptanedioate + H2O <=> Acetate + LL-2,6-Diaminoheptanedioate (R02733, EC 3.5.1.47). Catalysed by N-acetyldiaminopimelate deacetylase: JNE38_19805.
8. LL-2,6-Diaminoheptanedioate <=> meso-2,6-Diaminoheptanedioate. Reaction R02735 (JNE38_21460), as in step 6 of reaction sequence 14.
9. meso-2,6-Diaminoheptanedioate <=> L-Lysine. Reaction R00451 (lysA), as in step 7 of reaction sequence 14.

Reaction sequence 59 (genes listed for only part of it):
1. L-Aspartate <=> 4-Phospho-L-aspartate. Reaction R00480 (JNE38_09255, dapG, JNE38_24515, JNE38_26025), as in step 1 of reaction sequence 11.
2. 4-Phospho-L-aspartate <=> L-Aspartate 4-semialdehyde. Reaction R02291 (JNE38_17630), as in step 2 of reaction sequence 11.
3. L-Aspartate 4-semialdehyde <=> (2S,4S)-4-Hydroxy-2,3,4,5-tetrahydrodipicolinate. Reaction R10147 (dapA), as in step 3 of reaction sequence 14.
4. (2S,4S)-4-Hydroxy-2,3,4,5-tetrahydrodipicolinate <=> 2,3,4,5-Tetrahydrodipicolinate. Reaction R04198 (JNE38_12915), as in step 4 of reaction sequence 14. Alternatively: Reaction R04199 (JNE38_12915), as in step 4 of reaction sequence 14.
5. 2,3,4,5-Tetrahydrodipicolinate <=> N-Succinyl-2-L-amino-6-oxoheptanedioate. Reaction R04365.
6. N-Succinyl-2-L-amino-6-oxoheptanedioate <=> N-Succinyl-LL-2,6-diaminoheptanedioate. N-Succinyl-LL-2,6-diaminoheptanedioate + 2-Oxoglutarate <=> N-Succinyl-2-L-amino-6-oxoheptanedioate + L-Glutamate (R04475, EC 2.6.1.17). Catalysed by acetylornithine/N-succinyldiaminopimelate aminotransferase: JNE38_19810, JNE38_28240.
7. N-Succinyl-LL-2,6-diaminoheptanedioate <=> LL-2,6-Diaminoheptanedioate. N-Succinyl-LL-2,6-diaminoheptanedioate + H2O <=> Succinate + LL-2,6-Diaminoheptanedioate (R02734, EC 3.5.1.18). Catalysed by succinyl-diaminopimelate desuccinylase: pepV (JNE38_04110), pepV (JNE38_09590), JNE38_13300, JNE38_14995, JNE38_22115, pepV (JNE38_22850).
8. LL-2,6-Diaminoheptanedioate <=> meso-2,6-Diaminoheptanedioate. Reaction R02735 (JNE38_21460), as in step 6 of reaction sequence 14.
9. meso-2,6-Diaminoheptanedioate <=> L-Lysine. Reaction R00451 (lysA), as in step 7 of reaction sequence 14.

Reaction sequence 60 (genes listed for only part of it):
1. Cob(II)yrinate a,c diamide <=> Adenosyl cobyrinate a,c diamide. 2 ATP + 2 Cob(II)yrinate a,c diamide + [Reduced NADPH---hemoprotein reductase] <=> 2 Triphosphate + 2 Adenosyl cobyrinate a,c diamide + [Oxidized NADPH---hemoprotein reductase] (R12184, EC 2.5.1.17). Catalysed by cob(I)alamin adenosyltransferase: JNE38_05025; cob(I)alamin adenosyltransferase: cobO (JNE38_06580).
2. Adenosyl cobyrinate a,c diamide <=> Adenosyl cobyrinate hexaamide. Adenosyl cobyrinate a,c diamide + 4 L-Glutamine + 4 ATP + 4 H2O <=> Adenosyl cobyrinate hexaamide + 4 L-Glutamate + 4 Orthophosphate + 4 ADP (R05225, EC 6.3.5.10). Catalysed by adenosylcobyric acid synthase: JNE38_06660.
3. Adenosyl cobyrinate hexaamide <=> Adenosyl cobinamide. ATP + Adenosyl cobyrinate hexaamide + (R)-1-Aminopropan-2-ol <=> ADP + Orthophosphate + Adenosyl cobinamide (R07302, EC 6.3.1.10). Catalysed by adenosylcobinamide-phosphate synthase: cobD (JNE38_06605).
4. Adenosyl cobinamide <=> Adenosyl cobinamide phosphate. Adenosyl cobinamide + ATP <=> Adenosyl cobinamide phosphate + ADP (R05221, EC 2.7.1.156). Catalysed by adenosylcobinamide kinase / adenosylcobinamide-phosphate guanylyltransferase: cobU (JNE38_06590), cobU (JNE38_19980). Alternatively: Adenosyl cobinamide + GTP <=> Adenosyl cobinamide phosphate + GDP (R06558, EC 2.7.1.156). Catalysed by adenosylcobinamide kinase / adenosylcobinamide-phosphate guanylyltransferase: cobU.
  Alternative to steps 3-4: Adenosyl cobyrinate hexaamide <=> Adenosyl cobinamide phosphate. Adenosyl cobyrinate hexaamide + D-1-Aminopropan-2-ol O-phosphate + ATP <=> Adenosyl cobinamide phosphate + ADP + Orthophosphate (R06529, EC 6.3.1.10). Catalysed by adenosylcobinamide-phosphate synthase: cobD.
5. Adenosyl cobinamide phosphate <=> Adenosine-GDP-cobinamide. Adenosyl cobinamide phosphate + GTP <=> Adenosine-GDP-cobinamide + Diphosphate (R05222, EC 2.7.7.62). Catalysed by adenosylcobinamide kinase / adenosylcobinamide-phosphate guanylyltransferase: cobU.
6. New starting compound: Dimethylbenzimidazole <=> N1-(5-Phospho-alpha-D-ribosyl)-5,6-dimethylbenzimidazole. Nicotinate D-ribonucleotide + Dimethylbenzimidazole <=> Nicotinate + N1-(5-Phospho-alpha-D-ribosyl)-5,6-dimethylbenzimidazole + H+ (R04148, EC 2.4.2.21). Catalysed by nicotinate-nucleotide--dimethylbenzimidazole phosphoribosyltransferase: cobT (JNE38_06665).
7. N1-(5-Phospho-alpha-D-ribosyl)-5,6-dimethylbenzimidazole <=> alpha-Ribazole. Reaction R04594.
8. Adenosine-GDP-cobinamide + alpha-Ribazole <=> Cobamide coenzyme. Cobamide coenzyme + GMP <=> Adenosine-GDP-cobinamide + alpha-Ribazole (R05223, EC 2.7.8.26). Catalysed by adenosylcobinamide-GDP ribazoletransferase: cobS (JNE38_06595).

Reaction sequence 61 (genes listed for only part of it):
1. GTP <=> 2,5-Diamino-6-(5-phospho-D-ribosylamino)pyrimidin-4(3H)-one. GTP + 4 H2O <=> Formate + 2,5-Diamino-6-(5-phospho-D-ribosylamino)pyrimidin-4(3H)-one + 2 Orthophosphate (R00425, EC 3.5.4.25). Catalysed by 3,4-dihydroxy 2-butanone 4-phosphate synthase / GTP cyclohydrolase II: JNE38_25900.
2. 2,5-Diamino-6-(5-phospho-D-ribosylamino)pyrimidin-4(3H)-one <=> 5-Amino-6-(5'-phosphoribosylamino)uracil. 2,5-Diamino-6-(5-phospho-D-ribosylamino)pyrimidin-4(3H)-one + H2O <=> 5-Amino-6-(5'-phosphoribosylamino)uracil + Ammonia (R03459, EC 3.5.4.26). Catalysed by diaminohydroxyphosphoribosylaminopyrimidine deaminase / 5-amino-6-(5-phosphoribosylamino)uracil reductase: ribD (JNE38_25910).
3. 5-Amino-6-(5'-phosphoribosylamino)uracil <=> 5-Amino-6-(5'-phospho-D-ribitylamino)uracil. 5-Amino-6-(5'-phospho-D-ribitylamino)uracil + NADP+ <=> 5-Amino-6-(5'-phosphoribosylamino)uracil + NADPH + H+ (R03458, EC 1.1.1.193). Catalysed by diaminohydroxyphosphoribosylaminopyrimidine deaminase / 5-amino-6-(5-phosphoribosylamino)uracil reductase: ribD.
4. 5-Amino-6-(5'-phospho-D-ribitylamino)uracil <=> 5-Amino-6-(1-D-ribitylamino)uracil. Reaction R07280.
5. New starting compound: D-Ribulose 5-phosphate <=> L-3,4-Dihydroxybutan-2-one 4-phosphate. D-Ribulose 5-phosphate <=> L-3,4-Dihydroxybutan-2-one 4-phosphate + Formate (R07281, EC 4.1.99.12). Catalysed by 3,4-dihydroxy 2-butanone 4-phosphate synthase / GTP cyclohydrolase II: JNE38_25900.
6. 5-Amino-6-(1-D-ribitylamino)uracil + L-3,4-Dihydroxybutan-2-one 4-phosphate <=> 6,7-Dimethyl-8-(D-ribityl)lumazine. 5-Amino-6-(1-D-ribitylamino)uracil + L-3,4-Dihydroxybutan-2-one 4-phosphate <=> 6,7-Dimethyl-8-(D-ribityl)lumazine + 2 H2O + Orthophosphate (R04457, EC 2.5.1.78). Catalysed by 6,7-dimethyl-8-ribityllumazine synthase: JNE38_25895.
7. 6,7-Dimethyl-8-(D-ribityl)lumazine <=> Riboflavin. 2 6,7-Dimethyl-8-(D-ribityl)lumazine <=> Riboflavin + 5-Amino-6-(1-D-ribitylamino)uracil (R00066, EC 2.5.1.9). Catalysed by riboflavin synthase: JNE38_25905.
8. Riboflavin <=> FMN. ATP + Riboflavin <=> ADP + FMN (R00549, EC 2.7.1.26). Catalysed by riboflavin kinase / FMN adenylyltransferase: JNE38_17670.
9. FMN <=> FAD. ATP + FMN <=> Diphosphate + FAD (R00161, EC 2.7.7.2). Catalysed by riboflavin kinase / FMN adenylyltransferase: JNE38_17670.

Reaction sequence 62 (genes listed for only part of it):
1. Uroporphyrinogen III <=> Precorrin 2. Reaction R03194 (cobA), as in step 1 of reaction sequence 53.
2. Precorrin 2 <=> Precorrin 3A. S-Adenosyl-L-methionine + Precorrin 2 <=> S-Adenosyl-L-homocysteine + Precorrin 3A + H+ (R03948, EC 2.1.1.130). Catalysed by precorrin-2/cobalt-factor-2 C20-methyltransferase: cobI.
3. Precorrin 3A <=> Precorrin 3B. Reaction R05217.
4. Precorrin 3B <=> Precorrin 4. S-Adenosyl-L-methionine + Precorrin 3B <=> S-Adenosyl-L-homocysteine + Precorrin 4 (R05180, EC 2.1.1.131). Catalysed by precorrin-3B C17-methyltransferase / cobalt-factor III methyltransferase: JNE38_27705.
5. Precorrin 4 <=> Precorrin 5. S-Adenosyl-L-methionine + Precorrin 4 <=> S-Adenosyl-L-homocysteine + Precorrin 5 (R05181, EC 2.1.1.133). Catalysed by precorrin-4/cobalt-precorrin-4 C11-methyltransferase: cobM.
6. Precorrin 5 <=> Precorrin 6X. Reaction R05219.
7. Precorrin 6X <=> Precorrin 6Y. Precorrin 6Y + NADP+ <=> Precorrin 6X + NADPH + H+ (R05150, EC 1.3.1.54). Catalysed by precorrin-6A/cobalt-precorrin-6A reductase: cobK.
8. Precorrin 6Y <=> Precorrin 8X. 2 S-Adenosyl-L-methionine + Precorrin 6Y <=> 2 S-Adenosyl-L-homocysteine + Precorrin 8X + CO2 (R05149, EC 2.1.1.132). Catalysed by precorrin-6B C5,15-methyltransferase / cobalt-precorrin-6B C5,C15-methyltransferase: cbiE.
9. Precorrin 8X <=> Hydrogenobyrinate (R05177, EC 5.4.99.61). Catalysed by precorrin-8X/cobalt-precorrin-8 methylmutase: JNE38_06625.
10. Hydrogenobyrinate <=> Hydrogenobyrinate a,c diamide. Hydrogenobyrinate + 2 L-Glutamine + 2 ATP + 2 H2O <=> Hydrogenobyrinate a,c diamide + 2 Orthophosphate + 2 L-Glutamate + 2 ADP (R05224, EC 6.3.5.9). Catalysed by cobyrinic acid a,c-diamide synthase: JNE38_06655.
11. Hydrogenobyrinate a,c diamide <=> Cob(II)yrinate a,c diamide. Reaction R05227.

Reaction sequence 63:
1. L-Glutamine <=> Carbamoyl phosphate. 2 ATP + L-Glutamine + HCO3- + H2O <=> 2 ADP + Orthophosphate + L-Glutamate + Carbamoyl phosphate (R00575, EC 6.3.5.5). Catalysed by carbamoyl-phosphate synthase large subunit: carB (JNE38_19145), carB (JNE38_28230); carbamoyl-phosphate synthase small subunit: carA (JNE38_19150), JNE38_28235.
2. Carbamoyl phosphate <=> N-Carbamoyl-L-aspartate. Carbamoyl phosphate + L-Aspartate <=> Orthophosphate + N-Carbamoyl-L-aspartate (R01397, EC 2.1.3.2). Catalysed by aspartate carbamoyltransferase catalytic subunit: JNE38_19160.
3. N-Carbamoyl-L-aspartate <=> (S)-Dihydroorotate. (S)-Dihydroorotate + H2O <=> N-Carbamoyl-L-aspartate (R01993, EC 3.5.2.3). Catalysed by dihydroorotase: JNE38_19155.
4. (S)-Dihydroorotate <=> Orotate. (S)-Dihydroorotate + Quinone <=> Orotate + Hydroquinone (R01868, EC 1.3.5.2). Catalysed by dihydroorotate dehydrogenase: JNE38_26775. Alternatively: (S)-Dihydroorotate + NAD+ <=> Orotate + H+ + NADH (R01869, EC 1.3.1.14). Catalysed by dihydroorotate dehydrogenase (NAD+) catalytic subunit: JNE38_19110.
5. Orotate + 5-Phospho-alpha-D-ribose 1-diphosphate <=> Orotidine 5'-phosphate. Orotidine 5'-phosphate + Diphosphate <=> Orotate + 5-Phospho-alpha-D-ribose 1-diphosphate (R01870, EC 2.4.2.10). Catalysed by orotate phosphoribosyltransferase: JNE38_19135.
6. Orotidine 5'-phosphate <=> UMP. Orotidine 5'-phosphate <=> UMP + CO2 (R00965, EC 4.1.1.23). Catalysed by orotidine-5'-phosphate decarboxylase: pyrF (JNE38_19140).

Reaction sequence 64 (genes listed for only part of it):
1. L-Leucine <=> 4-Methyl-2-oxopentanoate. L-Leucine + 2-Oxoglutarate <=> 4-Methyl-2-oxopentanoate + L-Glutamate (R01090, EC 2.6.1.42). Catalysed by branched-chain amino acid aminotransferase: JNE38_08665.
2. 4-Methyl-2-oxopentanoate + Enzyme N6-(lipoyl)lysine => [Dihydrolipoyllysine-residue (2-methylpropanoyl)transferase] S-(3-methylbutanoyl)dihydrolipoyllysine. 4-Methyl-2-oxopentanoate + Thiamin diphosphate <=> 3-Methyl-1-hydroxybutyl-ThPP + CO2 (R07601, EC 1.2.4.4). Catalysed by 2-oxoisovalerate dehydrogenase E1 component subunit alpha: JNE38_12260, pdhA (JNE38_14445); 2-oxoisovalerate dehydrogenase E1 component subunit beta: JNE38_12265, JNE38_14450. Then: 3-Methyl-1-hydroxybutyl-ThPP + Enzyme N6-(lipoyl)lysine <=> [Dihydrolipoyllysine-residue (2-methylpropanoyl)transferase] S-(3-methylbutanoyl)dihydrolipoyllysine + Thiamin diphosphate (R07602, EC 1.2.4.4). Catalysed by 2-oxoisovalerate dehydrogenase E1 component subunit alpha: JNE38_12260, pdhA; 2-oxoisovalerate dehydrogenase E1 component subunit beta: JNE38_12265, JNE38_14450.
3. [Dihydrolipoyllysine-residue (2-methylpropanoyl)transferase] S-(3-methylbutanoyl)dihydrolipoyllysine <=> 3-Methylbutanoyl-CoA + Enzyme N6-(dihydrolipoyl)lysine. 3-Methylbutanoyl-CoA + Enzyme N6-(dihydrolipoyl)lysine <=> CoA + [Dihydrolipoyllysine-residue (2-methylpropanoyl)transferase] S-(3-methylbutanoyl)dihydrolipoyllysine (R04097, EC 2.3.1.168). Catalysed by 2-oxoisovalerate dehydrogenase E2 component (dihydrolipoyl transacylase): JNE38_12270, JNE38_14455.
4. Enzyme N6-(dihydrolipoyl)lysine <=> Enzyme N6-(lipoyl)lysine. Reaction R07618 (lpdA), as in step 6 of reaction sequence 3.
5. From the product of step 3: 3-Methylbutanoyl-CoA <=> 3-Methylcrotonyl-CoA. 3-Methylbutanoyl-CoA + FAD <=> 3-Methylcrotonyl-CoA + FADH2 (R04095, EC 1.3.8.7). Catalysed by acyl-CoA dehydrogenase: JNE38_06320, JNE38_13485, JNE38_14220.
6. 3-Methylcrotonyl-CoA <=> 3-Methylglutaconyl-CoA. Reaction R04138.
7. 3-Methylglutaconyl-CoA <=> (S)-3-Hydroxy-3-methylglutaryl-CoA. Reaction R02085.
8. (S)-3-Hydroxy-3-methylglutaryl-CoA <=> Acetoacetate. (S)-3-Hydroxy-3-methylglutaryl-CoA <=> Acetyl-CoA + Acetoacetate (R01360, EC 4.1.3.4). Catalysed by hydroxymethylglutaryl-CoA lyase: JNE38_07870, JNE38_19575.

Reaction sequence 65 (genes listed for only part of it):
1. Phenylacetic acid <=> Phenylacetyl-CoA. ATP + Phenylacetic acid + CoA <=> AMP + Diphosphate + Phenylacetyl-CoA (R02539, EC 6.2.1.30). Catalysed by phenylacetate-CoA ligase: paaF (JNE38_27105).
2. Phenylacetyl-CoA <=> 2-(1,2-Epoxy-1,2-dihydrophenyl)acetyl-CoA. Phenylacetyl-CoA + Oxygen + NADPH + H+ <=> 2-(1,2-Epoxy-1,2-dihydrophenyl)acetyl-CoA + H2O + NADP+ (R09838, EC 1.14.13.149). Catalysed by ring-1,2-phenylacetyl-CoA epoxidase subunit PaaA: paaA (JNE38_27030); ring-1,2-phenylacetyl-CoA epoxidase subunit PaaB: paaH (JNE38_27025); ring-1,2-phenylacetyl-CoA epoxidase subunit PaaC: paaC (JNE38_27020); ring-1,2-phenylacetyl-CoA epoxidase subunit PaaD: paaJ (JNE38_27015).
3. 2-(1,2-Epoxy-1,2-dihydrophenyl)acetyl-CoA <=> 2-Oxepin-2(3H)-ylideneacetyl-CoA (R09837, EC 5.3.3.18). Catalysed by 2-(1,2-epoxy-1,2-dihydrophenyl)acetyl-CoA isomerase: JNE38_13480, JNE38_18945, JNE38_27095.
4. 2-Oxepin-2(3H)-ylideneacetyl-CoA <=> 3-Oxo-5,6-dehydrosuberyl-CoA semialdehyde. Reaction R09836.
5. 3-Oxo-5,6-dehydrosuberyl-CoA semialdehyde <=> 3-Oxo-5,6-dehydrosuberyl-CoA. Reaction R09820.
6. 3-Oxo-5,6-dehydrosuberyl-CoA <=> 5-Carboxy-2-pentenoyl-CoA. 3-Oxo-5,6-dehydrosuberyl-CoA + CoA <=> 5-Carboxy-2-pentenoyl-CoA + Acetyl-CoA (R09839, EC 2.3.1.223). Catalysed by 2-(1,2-epoxy-1,2-dihydrophenyl)acetyl-CoA isomerase: JNE38_13480, JNE38_18945, JNE38_27095.
7. 5-Carboxy-2-pentenoyl-CoA <=> (3S)-3-Hydroxyadipyl-CoA. 5-Carboxy-2-pentenoyl-CoA + H2O <=> (3S)-3-Hydroxyadipyl-CoA (R06942, EC 4.2.1.17). Catalysed by enoyl-CoA hydratase: JNE38_27100.
8. (3S)-3-Hydroxyadipyl-CoA <=> 3-Oxoadipyl-CoA. (3S)-3-Hydroxyadipyl-CoA + NAD+ <=> 3-Oxoadipyl-CoA + NADH + H+ (R06941, EC 1.1.1.157). Catalysed by 3-hydroxybutyryl-CoA dehydrogenase: JNE38_06230, JNE38_27085, JNE38_27090, JNE38_29000.
9. 3-Oxoadipyl-CoA <=> Succinyl-CoA. Succinyl-CoA + Acetyl-CoA <=> CoA + 3-Oxoadipyl-CoA (R00829, EC 2.3.1.16). Catalysed by acetyl-CoA acyltransferase: JNE38_13470, JNE38_26625.

Reaction sequence 66 (genes listed for only part of it):
1. Sulfur-carrier protein <=> Adenylyl-[sulfur-carrier protein]. Reaction R07459.
2. Adenylyl-[sulfur-carrier protein] <=> Thiocarboxy-[sulfur-carrier protein]. [Enzyme]-S-sulfanylcysteine + Adenylyl-[sulfur-carrier protein] + Reduced acceptor <=> AMP + Thiocarboxy-[sulfur-carrier protein] + [Enzyme]-cysteine + Acceptor (R07461, EC 2.8.1.4). Catalysed by tRNA uracil 4-sulfurtransferase: thiI (JNE38_21440).
3. New starting compound: Glycine <=> Iminoglycine. Glycine + Oxygen <=> Iminoglycine + Hydrogen peroxide (R07463, EC 1.4.3.19). Catalysed by glycine oxidase: thiO (JNE38_04310).
4. 1-Deoxy-D-xylulose 5-phosphate + Iminoglycine + Thiocarboxy-[sulfur-carrier protein] <=> 2-[(2R,5Z)-2-Carboxy-4-methylthiazol-5(2H)-ylidene]ethyl phosphate. 1-Deoxy-D-xylulose 5-phosphate + Iminoglycine + Thiocarboxy-[sulfur-carrier protein] <=> 2-[(2R,5Z)-2-Carboxy-4-methylthiazol-5(2H)-ylidene]ethyl phosphate + Sulfur-carrier protein + 2 H2O (R10247, EC 2.8.1.10). Catalysed by thiazole synthase: JNE38_15720.
5. 2-[(2R,5Z)-2-Carboxy-4-methylthiazol-5(2H)-ylidene]ethyl phosphate <=> 2-(2-Carboxy-4-methylthiazol-5-yl)ethyl phosphate. Reaction R09977.
6. New starting compound: Aminoimidazole ribotide <=> 4-Amino-2-methyl-5-(phosphooxymethyl)pyrimidine. Aminoimidazole ribotide + S-Adenosyl-L-methionine <=> 4-Amino-2-methyl-5-(phosphooxymethyl)pyrimidine + 5'-Deoxyadenosine + L-Methionine + Formate + CO (R03472, EC 4.1.99.17). Catalysed by phosphomethylpyrimidine synthase: thiC (JNE38_18260).
7. 4-Amino-2-methyl-5-(phosphooxymethyl)pyrimidine <=> 4-Amino-5-hydroxymethyl-2-methylpyrimidine diphosphate. Reaction R04509 (thiD), as in step 3 of reaction sequence 40.

This pathway is Metabolic pathways - Brevibacillus choshinensis.
KEGG pathway bchs01100
